One carbon pool by folate in Borreliella burgdorferi
Subsystem of 139.96 (emmamglass/PATHGENN), a genome-scale metabolic model of Borreliella burgdorferi. It holds 3 reactions and 4 genes.
The model file names no subsystems; reactions are grouped by the subsystem or pathway that their identifiers have in BiGG, VMH, KEGG or MetaCyc, so a group may be only a fragment of its pathway.
Identifiers like bbn:BbuN40_0064 are KEGG genes, often of other species, which seem to stand in for this genome's matching genes.

reaction | equation | compartment | EC | gene rule | PMID
rxn30128_c: 10-Formyltetrahydrofolate:L-methionyl-tRNA N-formyltransferase | 10-Formyltetrahydrofolate + L-Methionyl-tRNA <-> N-Formylmethionyl-tRNA + H+ + Tetrahydrofolate | cytosol | 2.1.2.9 | bbn:BbuN40_0064 or srb:P148_SR1C001G0826 or eat:EAT1b_2867 | -
rxn35246_c: Methenyltetrahydrofolate Cyclohydrolase | H+ + 10-Formyltetrahydrofolate <-> 5-10-Methenyltetrahydrofolate + H2O | cytosol | 3.5.4.9 | bbz:BbuZS7_0026 | -
rxn32777_c: Methylenetetrahydrofolate Dehydrogenase (Nadp+) | NADPH + 5-10-Methenyltetrahydrofolate <-> NADP + 5-10-Methylenetetrahydrofolate | cytosol | 1.5.1.5 | bbz:BbuZS7_0026 | -

Genes: bbn:BbuN40_0064, srb:P148_SR1C001G0826, eat:EAT1b_2867, bbz:BbuZS7_0026